Cardiolipin Biosynthesis CL(a-13:0/a-21:0/a-17:0/18:2(9Z,11Z)) (SMP0044665, PW045569)

Organism: Homo sapiens
Category: Disease

Summary:
Cardiolipin (CL) is an important component of the inner mitochondrial membrane where it constitutes about 20% of the total lipid composition. It is essential for the optimal function of numerous enzymes that are involved in mitochondrial energy metabolism. (Wikipedia) Cardiolipin biosynthesis occurs mainly in the mitochondria, but there also exists an alternative synthesis route for CDP-diacylglycerol that takes place in the endoplasmic reticulum. This second route may supplement this pathway. All membrane-localized enzymes are coloured dark green in the image. First, dihydroxyacetone phosphate (or glycerone phosphate) from glycolysis is used by the cytosolic enzyme glycerol-3-phosphate dehydrogenase [NAD(+)] to synthesize sn-glycerol 3-phosphate. Second, the mitochondrial outer membrane enzyme glycerol-3-phosphate acyltransferase esterifies an acyl-group to the sn-1 position of sn-glycerol 3-phosphate to form 1-acyl-sn-glycerol 3-phosphate (lysophosphatidic acid or LPA). Third, the enzyme 1-acyl-sn-glycerol-3-phosphate acyltransferase converts LPA into phosphatidic acid (PA or 1,2-diacyl-sn-glycerol 3-phosphate) by esterifying an acyl-group to the sn-2 position of the glycerol backbone. PA is then transferred to the inner mitochondrial membrane to continue cardiolipin synthesis. Fourth, magnesium-dependent phosphatidate cytidylyltransferase catalyzes the conversion of PA into CDP-diacylglycerol. Fifth, CDP-diacylglycerol--glycerol-3-phosphate 3-phosphatidyltransferase synthesizes phosphatidylglycerophosphate (PGP). Sixth, phosphatidylglycerophosphatase and protein-tyrosine phosphatase dephosphorylates PGP to form phosphatidylglycerol (PG). Last, cardiolipin synthase catalyzes the synthesis of cardiolipin by transferring a phosphatidyl group from a second CDP-diacylglycerol to PG. It requires a divalent metal cation cofactor. Newly synthesized cardiolipins undergo remodeling, a process carried out by the enzyme tafazzin. A mutated tafazzin gene disrupts this post-synthetic remodeling and causes Barth syndrome (BTHS), an X-linked human disease (PMID: 16973164). BTHS patients seem to lack acyl specificity and consequently, many potential cardiolipin species can exist (PMID: 16226238).

Proteins:
Phosphatidate cytidylyltransferase 2 (CDS2, O95674); Cardiolipin synthase (CRLS1, Q9UJA2); CDP-diacylglycerol--glycerol-3-phosphate 3-phosphatidyltransferase, mitochondrial (PGS1, Q32NB8); Glycerol-3-phosphate acyltransferase 1, mitochondrial (GPAM, Q9HCL2); Glycerol-3-phosphate dehydrogenase [NAD(+)], cytoplasmic (GPD1, P21695); Phosphatidylglycerophosphatase and protein-tyrosine phosphatase 1 (PTPMT1, Q8WUK0); 1-acyl-sn-glycerol-3-phosphate acyltransferase epsilon (AGPAT5, Q9NUQ2)

Metabolites:
Anteisoheneicosanoyl-CoA; Anteisotridecanoyl-CoA; CDP-DG(a-13:0/a-21:0); CDP-DG(a-17:0/18:2(9Z,11Z)); CL(a-13:0/a-21:0/a-17:0/18:2(9Z,11Z)); Coenzyme A; Cytidine monophosphate; Cytidine triphosphate; Dihydroxyacetone phosphate; Glycerol 3-phosphate; Hydrogen Ion; LPA(a-13:0/0:0); NAD; NADH; PA(a-13:0/a-21:0); PG(a-13:0/a-21:0); PGP(a-13:0/a-21:0); Phosphate; Pyrophosphate; Water

Steps:
1. NADH + Dihydroxyacetone phosphate + Hydrogen Ion => NAD + Glycerol 3-phosphate; enzyme: Glycerol-3-phosphate dehydrogenase [NAD(+)], cytoplasmic (GPD1)
2. Anteisotridecanoyl-CoA + Glycerol 3-phosphate => Coenzyme A + LPA(a-13:0/0:0); enzyme: Glycerol-3-phosphate acyltransferase 1, mitochondrial (GPAM)
3. Anteisoheneicosanoyl-CoA + LPA(a-13:0/0:0) => Coenzyme A + PA(a-13:0/a-21:0); enzyme: 1-acyl-sn-glycerol-3-phosphate acyltransferase epsilon (AGPAT5)
4. Cytidine triphosphate + PA(a-13:0/a-21:0) => CDP-DG(a-13:0/a-21:0) + Pyrophosphate; enzyme: Phosphatidate cytidylyltransferase 2 (CDS2); EC 2.7.7.41
5. CDP-DG(a-13:0/a-21:0) + Glycerol 3-phosphate => Cytidine monophosphate + PGP(a-13:0/a-21:0); enzyme: CDP-diacylglycerol--glycerol-3-phosphate 3-phosphatidyltransferase, mitochondrial (PGS1); EC 2.7.8.5
6. PGP(a-13:0/a-21:0) + Water => PG(a-13:0/a-21:0) + Phosphate; enzyme: Phosphatidylglycerophosphatase and protein-tyrosine phosphatase 1 (PTPMT1)
7. PG(a-13:0/a-21:0) + CDP-DG(a-17:0/18:2(9Z,11Z)) => Cytidine monophosphate + CL(a-13:0/a-21:0/a-17:0/18:2(9Z,11Z)); enzyme: Cardiolipin synthase (CRLS1)

Linked pathways:
Glycolysis via Dihydroxyacetone phosphate

References:
PMID 16678169, PMID 21173190, PMID 22409430, PMID 18238778, PMID 16460752, PMID 24549054, PMID 7772607, PMID 14702039, PMID 17974005